Generated by homology with MetaCyc database (JunGeng/Microbiota-D3): gluconeogenesis II (Methanobacterium thermoautotrophicum)
Organism: Lachnospiraceae bacterium
8 reactions and 11 genes.

- beta-D-fructose 1,6-bisphosphate <-> glycerone phosphate + D-glyceraldehyde 3-phosphate in the system. fructose-bisphosphate aldolase;fructose-1,6-bisphosphate aldolase;D-fructose-1,6-bisphosphate D-glyceraldehyde-3-phosphate-lyase (glycerone-phosphate-forming);fructose bisphosphate aldolase;D-fructose 1,6-bisphosphate aldolase (EC 4.1.2.13), encoded by WP_009251554.1.
- D-glyceraldehyde 3-phosphate <-> glycerone phosphate in the system. triose phosphate isomerase;D-glyceraldehyde-3-phosphate aldose-ketose-isomerase;triosephosphate isomerase;triose-phosphate isomerase (EC 5.3.1.1), encoded by WP_009252971.1 or WP_009252972.1.
- 2-phospho-D-glycerate <-> 3-phospho-D-glycerate in the system. 2,3-bisphosphoglycerate-independent phosphoglycerate mutase;2,3-bisphosphoglycerate-dependent phosphoglycerate mutase;cofactor-independent phosphoglycerate mutase (EC 5.4.2.12), encoded by WP_009250866.1 or WP_009252902.1.
- 2-phospho-D-glycerate <-> phosphoenolpyruvate + H2O in the system. enolase;phosphoglycerate enolase;phosphopyruvate hydratase (EC 4.2.1.11), encoded by WP_009251089.1 or WP_009252897.1.
- ADP + phosphoenolpyruvate + H+ -> ATP + pyruvate in the system. pyruvate kinase (EC 2.7.1.40), encoded by WP_009254865.1.
- CoA + 2 Oxidized-ferredoxins + pyruvate <-> acetyl-CoA + CO2 + H+ + 2 Reduced-ferredoxins in the system. pyruvate synthase;pyruvate:ferredoxin oxidoreductase;pyruvate ferredoxin oxidoreductase;pyruvate-ferredoxin oxidoreductase (EC 1.2.7.1), encoded by WP_009250725.1.
- ATP + hydrogencarbonate + pyruvate -> ADP + oxaloacetate + H+ + phosphate in the system. pyruvate carboxylase (EC 6.4.1.1), encoded by WP_009252125.1.
- D-glucose-6-phosphate <-> beta-D-fructofuranose 6-phosphate in the system. phosphohexose isomerase;phosphoglucose isomerase;glucose-6-phosphate isomerase;Glucose-6-phosphate isomerase;glucose 6-phosphate isomerase (EC 5.3.1.9), encoded by WP_009256528.1.